A KEGG organism pathway
Organism: Candidatus Karelsulcia muelleri CARI (Prokaryotes > Bacteria > Bacteroidota > Karelsulcia)
The steps and any description are KEGG's general ones. This genome's genes are matched to them by orthology.

Reaction sequence 1:
Step 1: Pyruvate + Thiamin diphosphate => 2-(alpha-Hydroxyethyl)thiamine diphosphate. Pyruvate + Thiamin diphosphate <=> 2-(alpha-Hydroxyethyl)thiamine diphosphate + CO2 (R00014, EC 1.2.4.1). Catalysed by pyruvate dehydrogenase E1 component subunit alpha: acoA (SMCARI_275); pyruvate dehydrogenase E1 component subunit beta: pdhB (SMCARI_229).
Step 2: 2-(alpha-Hydroxyethyl)thiamine diphosphate + Enzyme N6-(lipoyl)lysine <=> [Dihydrolipoyllysine-residue acetyltransferase] S-acetyldihydrolipoyllysine + Thiamin diphosphate (R03270, EC 1.2.4.1). Catalysed by pyruvate dehydrogenase E1 component subunit alpha: acoA; pyruvate dehydrogenase E1 component subunit beta: pdhB.
Step 3: [Dihydrolipoyllysine-residue acetyltransferase] S-acetyldihydrolipoyllysine <=> Acetyl-CoA + Enzyme N6-(dihydrolipoyl)lysine. Acetyl-CoA + Enzyme N6-(dihydrolipoyl)lysine <=> CoA + [Dihydrolipoyllysine-residue acetyltransferase] S-acetyldihydrolipoyllysine (R02569, EC 2.3.1.12). Catalysed by pyruvate dehydrogenase E2 component (dihydrolipoyllysine-residue acetyltransferase): pdhC (SMCARI_276).
* Alternative to steps 1-3: Pyruvate => Acetyl-CoA. Pyruvate + CoA + NAD+ <=> Acetyl-CoA + CO2 + NADH + H+ (R00209, EC 1.2.1.104). Catalysed by pyruvate dehydrogenase E1 component subunit alpha: acoA; pyruvate dehydrogenase E1 component subunit beta: pdhB; dihydrolipoyl dehydrogenase: lpdA (SMCARI_120), lpdA (SMCARI_198); pyruvate dehydrogenase E2 component (dihydrolipoyllysine-residue acetyltransferase): pdhC. Alternatively: 2 Reduced ferredoxin + Acetyl-CoA + CO2 + 2 H+ <=> 2 Oxidized ferredoxin + Pyruvate + CoA (R01196, EC 1.2.7.11). Catalysed by 2-oxoglutarate/2-oxoacid ferredoxin oxidoreductase subunit alpha: korA (SMCARI_173); 2-oxoglutarate/2-oxoacid ferredoxin oxidoreductase subunit beta: korB (SMCARI_059).
Step 4: Enzyme N6-(dihydrolipoyl)lysine <=> Enzyme N6-(lipoyl)lysine. Enzyme N6-(dihydrolipoyl)lysine + NAD+ <=> Enzyme N6-(lipoyl)lysine + NADH + H+ (R07618, EC 1.8.1.4). Catalysed by dihydrolipoyl dehydrogenase: lpdA.

Further reactions:
* 2-Oxoglutarate + Thiamin diphosphate => 3-Carboxy-1-hydroxypropyl-ThPP. 2-Oxoglutarate + Thiamin diphosphate <=> 3-Carboxy-1-hydroxypropyl-ThPP + CO2 (R00621, EC 1.2.4.2). Catalysed by 2-oxoglutarate dehydrogenase E1 component: sucA (SMCARI_203).
* 3-Carboxy-1-hydroxypropyl-ThPP + Enzyme N6-(lipoyl)lysine <=> [Dihydrolipoyllysine-residue succinyltransferase] S-succinyldihydrolipoyllysine + Thiamin diphosphate (R03316, EC 1.2.4.2). Catalysed by 2-oxoglutarate dehydrogenase E1 component: sucA.
* [Dihydrolipoyllysine-residue succinyltransferase] S-succinyldihydrolipoyllysine <=> Succinyl-CoA + Enzyme N6-(dihydrolipoyl)lysine. Succinyl-CoA + Enzyme N6-(dihydrolipoyl)lysine <=> CoA + [Dihydrolipoyllysine-residue succinyltransferase] S-succinyldihydrolipoyllysine (R02570, EC 2.3.1.61). Catalysed by 2-oxoglutarate dehydrogenase E2 component (dihydrolipoamide succinyltransferase): sucB (SMCARI_204).
* 2-Oxoglutarate <=> Succinyl-CoA. 2 Reduced ferredoxin + Succinyl-CoA + CO2 + 2 H+ <=> 2 Oxidized ferredoxin + 2-Oxoglutarate + CoA (R01197, EC 1.2.7.11, 1.2.7.3). Catalysed by 2-oxoglutarate/2-oxoacid ferredoxin oxidoreductase subunit alpha: korA; 2-oxoglutarate/2-oxoacid ferredoxin oxidoreductase subunit beta: korB.
* Succinyl-CoA <=> Succinate. ATP + Succinate + CoA <=> ADP + Orthophosphate + Succinyl-CoA (R00405, EC 6.2.1.5). Catalysed by succinyl-CoA synthetase alpha subunit: sucD (SMCARI_170); succinyl-CoA synthetase beta subunit: sucC (SMCARI_094).

Name of this pathway: Citrate cycle (TCA cycle) - Candidatus Karelsulcia muelleri CARI
KEGG pathway sum00020
Class: Metabolism > Carbohydrate metabolism

The citrate cycle (TCA cycle, Krebs cycle) is an important aerobic pathway for the final steps of the oxidation of carbohydrates and fatty acids. The cycle starts with acetyl-CoA, the activated form of acetate, derived from glycolysis and pyruvate oxidation for carbohydrates and from beta oxidation of fatty acids. The two-carbon acetyl group in acetyl-CoA is transferred to the four-carbon compound of oxaloacetate to form the six-carbon compound of citrate. In a series of reactions two carbons in citrate are oxidized to CO2 and the reaction pathway supplies NADH for use in the oxidative phosphorylation and other metabolic processes. The pathway also supplies important precursor metabolites including 2-oxoglutarate. At the end of the cycle the remaining four-carbon part is transformed back to oxaloacetate. According to the genome sequence data, many organisms seem to lack genes for the full cycle, but contain genes for specific segments.

Modules complete in this genome:
* Pyruvate oxidation, pyruvate => acetyl-CoA (M00307)
